SRR9220031.asm1 (Gibbons-Lab/2021_microbiome_course_data): Tyrosine, Tryptophan, and Phenylalanine Metabolism
Organism: an organism or community that the file does not name
22 reactions and 24 genes.
The model file names no subsystems; reactions are grouped by the subsystem or pathway that their identifiers have in BiGG, VMH, KEGG or MetaCyc, so a group may be only a fragment of its pathway.

- D-Erythrose 4-phosphate + H2O + Phosphoenolpyruvate -> 2-Dehydro-3-deoxy-D-arabino-heptonate 7-phosphate + Phosphate in the cytosol. 3-deoxy-D-arabino-heptulosonate 7-phosphate synthetase (EC 2.5.1.54), encoded by k141_74_107 or k141_74_108.
- 2-Dehydro-3-deoxy-D-arabino-heptonate 7-phosphate -> 3-Dehydroquinate + Phosphate in the cytosol. 3-dehydroquinate synthase (EC 4.2.3.4), encoded by k141_73_94.
- 3-Dehydroquinate -> 3-Dehydroshikimate + H2O in the cytosol. 3-dehydroquinate dehydratase, irreversible (EC 4.2.1.10), encoded by k141_39_9 or k141_73_94 or k141_73_95.
- 3-Dehydroshikimate + H+ + NADPH <-> NADP+ + Shikimate in the cytosol. Shikimate dehydrogenase (EC 1.1.1.25, 1.1.1.282), encoded by k141_18_56 or k141_73_94.
- ATP + Shikimate -> ADP + H+ + Shikimate 5-phosphate in the cytosol. Shikimate kinase (EC 2.7.1.71), encoded by k141_73_94.
- Phosphoenolpyruvate + Shikimate 5-phosphate <-> 5-O-(1-Carboxyvinyl)-3-phosphoshikimate + Phosphate in the cytosol. 3-phosphoshikimate 1-carboxyvinyltransferase (EC 2.5.1.19), encoded by k141_55_16 or k141_73_94.
- 5-O-(1-Carboxyvinyl)-3-phosphoshikimate -> Chorismate + Phosphate in the cytosol. Chorismate synthase (EC 4.2.3.5), encoded by k141_73_93.
- Chorismate + L-Glutamine -> Anthranilate + L-Glutamate + H+ + Pyruvate in the cytosol. Anthranilate synthase (EC 4.1.3.27), encoded by k141_107_20 or k141_13_14 or (k141_107_20 and k141_13_14) or (k141_13_14 and k141_49_13).
- Anthranilate + 5-Phospho-alpha-D-ribose 1-diphosphate -> Diphosphate + N-(5-Phospho-D-ribosyl)anthranilate in the cytosol. Anthranilate phosphoribosyltransferase (EC 2.4.2.18), encoded by k141_107_20 or k141_13_14 or k141_49_13.
- N-(5-Phospho-D-ribosyl)anthranilate -> 1-(2-Carboxyphenylamino)-1-deoxy-D-ribulose 5-phosphate in the cytosol. Phosphoribosylanthranilate isomerase (irreversible) (EC 5.3.1.24), encoded by k141_41_42.
- 1-(2-Carboxyphenylamino)-1-deoxy-D-ribulose 5-phosphate + H+ -> C'-(3-Indolyl)-glycerol 3-phosphate + CO2 + H2O in the cytosol. Indole-3-glycerol-phosphate synthase (EC 4.1.1.48), encoded by k141_107_20 or k141_72_5.
- C'-(3-Indolyl)-glycerol 3-phosphate + L-Serine -> Glyceraldehyde 3-phosphate + H2O + L-Tryptophan in the cytosol. Tryptophan synthase (indoleglycerol phosphate) (EC 4.2.1.20), encoded by k141_72_5 or k141_72_6 or (k141_72_5 and k141_72_6).
- C'-(3-Indolyl)-glycerol 3-phosphate -> Glyceraldehyde 3-phosphate + Indole in the cytosol. Tryptophan synthase (indoleglycerol phosphate) (EC 4.1.2.8, 4.2.1.20), encoded by k141_72_5 or k141_72_6 or (k141_72_5 and k141_72_6).
- Indole + L-Serine -> H2O + L-Tryptophan in the cytosol. Tryptophan synthase (indole) (EC 4.2.1.122, 4.2.1.20), encoded by k141_72_5 or (k141_72_5 and k141_72_6).
- 2-Oxoglutarate + L-Phenylalanine <-> L-Glutamate + Phenylpyruvate in the cytosol. Phenylalanine transaminase (EC 2.6.1.1, 2.6.1.5, 2.6.1.57, 2.6.1.9), encoded by k141_112_21 or k141_114_10 or k141_118_6 or k141_18_48 or k141_24_30 or k141_35_4.
- 2-Oxoglutarate + L-Tyrosine <-> 3-(4-Hydroxyphenyl)pyruvate + L-Glutamate in the cytosol. Tyrosine transaminase (EC 2.6.1.1, 2.6.1.5, 2.6.1.57, 2.6.1.9), encoded by k141_112_21 or k141_118_6 or k141_18_48 or k141_24_30 or k141_35_4.
- 3-(4-Hydroxyphenyl)pyruvate + L-Glutamate -> 2-Oxoglutarate + L-Tyrosine in the cytosol. Tyrosine transaminase  irreversible (EC 2.6.1.1, 2.6.1.5, 2.6.1.57, 2.6.1.9), encoded by k141_114_10 or k141_118_6.
- Chorismate -> Prephenate in the cytosol. Chorismate mutase (EC 5.4.99.5), encoded by k141_74_25.
- NAD+ + Prephenate -> 3-(4-Hydroxyphenyl)pyruvate + CO2 + NADH in the cytosol. Prephenate dehydrogenase (EC 1.3.1.12), encoded by k141_74_25 or k141_81_4.
- H+ + Prephenate -> CO2 + H2O + Phenylpyruvate in the cytosol. Prephenate dehydratase (EC 4.2.1.51, 4.2.1.91), encoded by k141_81_5.
- H+ + Indolepyruvate <-> CO2 + Indole 3 acetaldehyde in the cytosol. Indole 3 pyruvate decarboxylase (EC 4.1.1.43, 4.1.1.74), no gene assigned.
- H2O + Indole 3 acetaldehyde + NADP+ -> 2 H+ + Indole 3 acetate + NADPH in the cytosol. Aldehyde dehydrogenase  indole 3 acetaldehyde  NADP (EC 1.2.1.5), encoded by k141_114_29.

Genes: k141_114_29, k141_107_20, k141_13_14, k141_49_13, k141_74_25, k141_73_93, k141_74_107, k141_74_108, k141_73_94, k141_39_9, k141_73_95, k141_72_5, k141_112_21, k141_114_10, k141_118_6, k141_18_48, k141_24_30, k141_35_4, k141_81_4, k141_81_5, k141_41_42, k141_55_16, k141_18_56, k141_72_6